One subsystem of iCN718 strain model 470.1864, a genome-scale metabolic model of Acinetobacter baumannii strain 470.1864: 3 reactions and 1 gene.

reaction | equation | compartment | EC | gene rule | PMID
L-alanine transport via ABC system | L-Alanine [extracellular space] + ATP C10H12N5O13P3 [cytosol] + H2O [cytosol] → ADP C10H12N5O10P2 [cytosol] + L-Alanine [cytosol] + H+ [cytosol] + Phosphate [cytosol] | several | - | - | -
L alanine reversible transport via proton symport | L-Alanine [extracellular space] + H+ [extracellular space] → L-Alanine [cytosol] + H+ [cytosol] | several | - | - | -
Alanine-Sodium symporter | L-Alanine [extracellular space] + Sodium [extracellular space] → L-Alanine [cytosol] + Sodium [cytosol] | several | - | ABAYE0689 | -

Subsystem: ALA transport